One subsystem of GCA_025148125.1 (dienerlab/2026_strain_course), a genome-scale metabolic model of an organism or community that the file does not name: 39 reactions and 4 genes.

reaction | equation | compartment | EC | gene rule | PMID
ATP:D-fructose 6-phosphotransferase | ATP + D-Fructose → H+ + ADP + D-fructose-6-phosphate | cytosol | 2.7.1.1, 2.7.1.2 | CP102267_1_665 | -
alpha,alpha-Trehalose-6-phosphate phosphoglucohydrolase | H2O + Trehalose 6-phosphate → D-Glucose + D-glucose-6-phosphate | cytosol | 3.2.1.93 | CP102267_1_3171 or CP102267_1_920 or CP102267_1_922 | -
ATP:D-glucose 6-phosphotransferase | D-Glucose + ATP → H+ + ADP + D-glucose-6-phosphate | cytosol | 2.7.1.1, 2.7.1.2 | CP102267_1_665 | -
ITP:D-glucose 6-phosphotransferase | D-Glucose + ITP → H+ + D-glucose-6-phosphate + IDP | cytosol | 2.7.1.1, 2.7.1.2 | CP102267_1_665 | -
dATP:D-glucose 6-phosphotransferase | D-Glucose + dATP → H+ + D-glucose-6-phosphate + dADP | cytosol | 2.7.1.1, 2.7.1.2 | CP102267_1_665 | -
ITP:D-fructose 6-phosphotransferase | ITP + D-Fructose → H+ + IDP + D-fructose-6-phosphate | cytosol | 2.7.1.1, 2.7.1.2 | CP102267_1_665 | -
dATP:D-fructose 6-phosphotransferase | D-Fructose + dATP → H+ + D-fructose-6-phosphate + dADP | cytosol | 2.7.1.1, 2.7.1.2 | CP102267_1_665 | -
ATP:D-mannose 6-phosphotransferase | ATP + D-Mannose → H+ + ADP + D-mannose-6-phosphate | cytosol | 2.7.1.1, 2.7.1.2 | CP102267_1_665 | -
ITP:D-mannose 6-phosphotransferase | ITP + D-Mannose → H+ + IDP + D-mannose-6-phosphate | cytosol | 2.7.1.1, 2.7.1.2 | CP102267_1_665 | -
dATP:D-mannose 6-phosphotransferase | dATP + D-Mannose → H+ + dADP + D-mannose-6-phosphate | cytosol | 2.7.1.1, 2.7.1.2 | CP102267_1_665 | -
ATP:D-glucosamine 6-phosphotransferase | ATP + GLUM → H+ + ADP + D-Glucosamine phosphate | cytosol | 2.7.1.1, 2.7.1.2 | CP102267_1_665 | -
ITP:D-glucosamine 6-phosphotransferase | ITP + GLUM → H+ + IDP + D-Glucosamine phosphate | cytosol | 2.7.1.1, 2.7.1.2 | CP102267_1_665 | -
dATP:D-glucosamine 6-phosphotransferase | dATP + GLUM → H+ + D-Glucosamine phosphate + dADP | cytosol | 2.7.1.1, 2.7.1.2 | CP102267_1_665 | -
ATP:D-hexose 6-phosphotransferase | ATP + D-Hexose → ADP + D-Hexose 6-phosphate | cytosol | 2.7.1.1, 2.7.1.2 | CP102267_1_665 | -
ITP:D-hexose 6-phosphotransferase | ITP + D-Hexose → IDP + D-Hexose 6-phosphate | cytosol | 2.7.1.1, 2.7.1.2 | CP102267_1_665 | -
dATP:D-hexose 6-phosphotransferase | dATP + D-Hexose → dADP + D-Hexose 6-phosphate | cytosol | 2.7.1.1, 2.7.1.2 | CP102267_1_665 | -
ATP:D-hexose 6-phosphotransferase | ATP + Sorbitol → H+ + ADP + Sorbitol 6-phosphate | cytosol | 2.7.1.1, 2.7.1.2 | CP102267_1_665 | -
ITP:D-hexose 6-phosphotransferase | ITP + Sorbitol → H+ + IDP + Sorbitol 6-phosphate | cytosol | 2.7.1.1, 2.7.1.2 | CP102267_1_665 | -
dATP:D-hexose 6-phosphotransferase | Sorbitol + dATP → H+ + dADP + Sorbitol 6-phosphate | cytosol | 2.7.1.1, 2.7.1.2 | CP102267_1_665 | -
ITP:D-glucose 6-phosphotransferase | ITP + ALPHA-D-GLUCOSE → H+ + IDP + 6-O-phosphonato-alpha-D-glucopyranose | cytosol | 2.7.1.1, 2.7.1.2 | CP102267_1_665 | -
R06113 | H2O + Trehalose 6-phosphate → beta-D-Glucose + beta-D-Glucose 6-phosphate | cytosol | 3.2.1.93 | CP102267_1_3171 or CP102267_1_920 or CP102267_1_922 | -
ATP:beta-D-glucose 6-phosphotransferase | beta-D-Glucose + ATP → H+ + ADP + beta-D-Glucose 6-phosphate | cytosol | 2.7.1.1, 2.7.1.2 | CP102267_1_665 | -
ITP:D-glucose 6-phosphotransferase | beta-D-Glucose + ITP → H+ + IDP + beta-D-Glucose 6-phosphate | cytosol | 2.7.1.1, 2.7.1.2 | CP102267_1_665 | -
dATP:D-glucose 6-phosphotransferase | beta-D-Glucose + dATP → H+ + dADP + beta-D-Glucose 6-phosphate | cytosol | 2.7.1.1, 2.7.1.2 | CP102267_1_665 | -
ATP:D-fructose 6-phosphotransferase | ATP + D-Fructose → H+ + ADP + 6-O-phosphonato-beta-D-fructofuranose | cytosol | 2.7.1.1, 2.7.1.2 | CP102267_1_665 | -
ITP:D-fructose 6-phosphotransferase | ITP + D-Fructose → H+ + IDP + 6-O-phosphonato-beta-D-fructofuranose | cytosol | 2.7.1.1, 2.7.1.2 | CP102267_1_665 | -
dATP:D-glucose 6-phosphotransferase | dATP + ALPHA-D-GLUCOSE → H+ + dADP + 6-O-phosphonato-alpha-D-glucopyranose | cytosol | 2.7.1.1, 2.7.1.2 | CP102267_1_665 | -
dATP:D-fructose 6-phosphotransferase | D-Fructose + dATP → H+ + dADP + 6-O-phosphonato-beta-D-fructofuranose | cytosol | 2.7.1.1, 2.7.1.2 | CP102267_1_665 | -
ATP:D-mannose 6-phosphotransferase | ATP + ALPHA-D-MANNOSE → H+ + ADP + D-mannose-6-phosphate | cytosol | 2.7.1.1, 2.7.1.2 | CP102267_1_665 | -
ATP:D-mannose 6-phosphotransferase | ATP + beta-D-Mannose → H+ + ADP + D-mannose-6-phosphate | cytosol | 2.7.1.1, 2.7.1.2 | CP102267_1_665 | -
ITP:D-mannose 6-phosphotransferase | ITP + ALPHA-D-MANNOSE → H+ + IDP + D-mannose-6-phosphate | cytosol | 2.7.1.1, 2.7.1.2 | CP102267_1_665 | -
ITP:D-mannose 6-phosphotransferase | ITP + beta-D-Mannose → H+ + IDP + D-mannose-6-phosphate | cytosol | 2.7.1.1, 2.7.1.2 | CP102267_1_665 | -
dATP:D-mannose 6-phosphotransferase | dATP + ALPHA-D-MANNOSE → H+ + dADP + D-mannose-6-phosphate | cytosol | 2.7.1.1, 2.7.1.2 | CP102267_1_665 | -
dATP:D-mannose 6-phosphotransferase | dATP + beta-D-Mannose → H+ + dADP + D-mannose-6-phosphate | cytosol | 2.7.1.1, 2.7.1.2 | CP102267_1_665 | -
ATP:alpha-D-glucose 6-phosphotransferase | ATP + ALPHA-D-GLUCOSE → H+ + ADP + 6-O-phosphonato-alpha-D-glucopyranose | cytosol | 2.7.1.1, 2.7.1.2 | CP102267_1_665 | -
ATP:D-glucosamine 6-phosphotransferase | ATP + beta-D-Glucosamine → H+ + ADP + D-Glucosamine phosphate | cytosol | 2.7.1.1, 2.7.1.2 | CP102267_1_665 | -
ITP:D-glucosamine 6-phosphotransferase | ITP + beta-D-Glucosamine → H+ + IDP + D-Glucosamine phosphate | cytosol | 2.7.1.1, 2.7.1.2 | CP102267_1_665 | -
dATP:D-glucosamine 6-phosphotransferase | dATP + beta-D-Glucosamine → H+ + D-Glucosamine phosphate + dADP | cytosol | 2.7.1.1, 2.7.1.2 | CP102267_1_665 | -
ATP:D-fructose 6-phosphotransferase | ATP + FRUCTOSE → H+ + ADP + 6-O-phosphonato-beta-D-fructofuranose | cytosol | 2.7.1.1, 2.7.1.2 | CP102267_1_665 | -

Subsystem: trehalose degradation I (low osmolarity)